Leucine Biosynthesis (SMP0403724)

Organism: Escherichia coli O127:H6 str. E2348/69
Category: Metabolite Pathway / Metabolic
Propagated by homology from SMP0000831

Summary:
Leucine biosynthesis involves a five-step conversion process starting with the valine precursor 2-keto-isovalerate interacting with acetyl-CoA and water through a 2-isopropylmalate synthase resulting in Coenzyme A, hydrogen Ion and 2-isopropylmalic acid. The latter compound reacts with isopropylmalate isomerase which dehydrates the compound resulting in a Isopropylmaleate. This compound reacts with water through a isopropylmalate isomerase resulting in 3-isopropylmalate. This compound interacts with a NAD-driven D-malate / 3-isopropylmalate dehydrogenase results in 2-isopropyl-3-oxosuccinate. This compound interacts spontaneously with hydrogen resulting in the release of carbon dioxide and ketoleucine. Ketoleucine interacts in a reversible reaction with L-glutamic acid through a branched-chain amino-acid aminotransferase resulting in Oxoglutaric acid and L-leucine. L-leucine can then be exported outside the cytoplasm through a transporter: L-amino acid efflux transporter. In the final step, ketoleucine can be catalyzed to form L-leucine by branched-chain amino-acid aminotransferase (IlvE) and tyrosine aminotransferase (TryB). L-Glutamic acid can also be transformed into oxoglutaric acid by these two enzymes. Tyrosine aminotransferase can be suppressed by lecuine, and inhibited by 2-keto-isovarlerate and its end product, tyrosine. 2-ketoisocaproate can not be introduced if 2-keto-isovarlerate inhibit TyrB and IlvE is absent.

References:
PMID 1630901, PMID 9278503, PMID 16738553, PMID 2124684, PMID 9003442, PMID 8875643, PMID 9086278, PMID 9097040, PMID 3897211, PMID 392469, PMID 3550695, PMID 3521591, PMID 3907634, PMID 3308851